One subsystem of blankName (saracardoso/Metabolic_Models), a genome-scale metabolic model of Homo sapiens: 122 reactions and 98 genes.

reaction | equation | compartment | EC | gene rule | PMID
MAR06992 | benzo[a]pyrene + H+ + NADPH + O2 -> benzo[a]pyrene-9,10-oxide + H2O + NADP+ | cytosol | 1.14.14.1 | CYP3A43 or CYP3A5 or CYP2C18 or CYP1B1 or CYP2C9 or CYP2C8 or CYP1A1 or CYP3A4 or CYP3A7 or CYP2C19 or CYP3A7-CYP3A51P | -
MAR06997 | benzo[a]pyrene-9,10-oxide -> 9-hydroxybenzo[a]pyrene | cytosol | - | - | -
MAR07000 | 9-hydroxybenzo[a]pyrene + H+ + NADPH + O2 -> 9-hydroxybenzo[a]pyrene-4,5-oxide + H2O + NADP+ | cytosol | 1.14.14.1 | CYP3A43 or CYP3A5 or CYP2C18 or CYP1B1 or CYP2C9 or CYP2C8 or CYP1A1 or CYP3A4 or CYP3A7 or CYP2C19 or CYP3A7-CYP3A51P | -
MAR06993 | benzo[a]pyrene + H+ + NADPH + O2 -> benzo[a]pyrene-7,8-oxide + H2O + NADP+ | cytosol | 1.14.14.1 | CYP3A43 or CYP3A5 or CYP2C18 or CYP1B1 or CYP2C9 or CYP2C8 or CYP1A1 or CYP3A4 or CYP3A7 or CYP2C19 or CYP3A7-CYP3A51P | -
MAR06996 | benzo[a]pyrene-7,8-oxide + H2O <-> benzo[a]pyrene-7,8-diol | cytosol | 3.3.2.9 | EPHX1 | -
MAR06998 | benzo[a]pyrene-7,8-diol + GSH + H+ -> 7,8-dihydro-7-hydroxy-8-S-glutathionyl-benzo[a]pyrene + H2O | cytosol | 2.5.1.18 | MGST1 or GSTO2 or GSTP1 or MGST2 or GSTT2 or GSTM1 or GSTM5 or GSTM3 or MGST3 or GSTO1 or GSTM4 or GSTA4 or GSTA3 or GSTA5 or GSTK1 or GSTM2 or GSTA1 or GSTA2 | -
MAR06999 | benzo[a]pyrene-7,8-diol + H+ + NADPH + O2 -> benzo[a]pyrene-7,8-dihydrodiol-9,10-oxide + H2O + NADP+ | cytosol | 1.14.14.1 | CYP3A43 or CYP3A5 or CYP2C18 or CYP1B1 or CYP2C9 or CYP2C8 or CYP1A1 or CYP3A4 or CYP3A7 or CYP2C19 or CYP3A7-CYP3A51P | -
MAR06994 | benzo[a]pyrene + H+ + NADPH + O2 -> benzo[a]pyrene-4,5-oxide + H2O + NADP+ | cytosol | 1.14.14.1 | CYP3A43 or CYP3A5 or CYP2C18 or CYP1B1 or CYP2C9 or CYP2C8 or CYP1A1 or CYP3A4 or CYP3A7 or CYP2C19 or CYP3A7-CYP3A51P | -
MAR06995 | 4,5-dihydro-4-hydroxy-5-S-glutathionyl-benzo[a]pyrene <-> benzo[a]pyrene-4,5-oxide + GSH + H+ | cytosol | 2.5.1.18 | MGST1 or GSTO2 or GSTP1 or MGST2 or GSTT2 or GSTM1 or GSTM5 or GSTM3 or MGST3 or GSTO1 or GSTM4 or GSTA4 or GSTA3 or GSTA5 or GSTK1 or GSTM2 or GSTA1 or GSTA2 | -
MAR07003 | (1R,2S)-naphthalene 1,2-oxide + GSH -> (1R)-hydroxy-(2R)-glutathionyl-1,2-dihydronaphthalene + H+ | cytosol | 2.5.1.18 | MGST1 or GSTO2 or GSTP1 or MGST2 or GSTT2 or GSTM1 or GSTM5 or GSTM3 or MGST3 or GSTO1 or GSTM4 or GSTA4 or GSTA3 or GSTA5 or GSTK1 or GSTM2 or GSTA1 or GSTA2 | -
MAR07013 | (1S,2R)-naphthalene 1,2-oxide + GSH -> (1S)-hydroxy-(2S)-glutathionyl-1,2-dihydronaphthalene + H+ | cytosol | 2.5.1.18 | MGST1 or GSTO2 or GSTP1 or MGST2 or GSTT2 or GSTM1 or GSTM5 or GSTM3 or MGST3 or GSTO1 or GSTM4 or GSTA4 or GSTA3 or GSTA5 or GSTK1 or GSTM2 or GSTA1 or GSTA2 | -
MAR07022 | aflatoxin B1-exo-8,9-epoxide + GSH + H+ -> aflatoxin B1-exo-8,9-epoxide-GSH | cytosol | 2.5.1.18 | MGST1 or GSTO2 or GSTP1 or MGST2 or GSTT2 or GSTM1 or GSTM5 or GSTM3 or MGST3 or GSTO1 or GSTM4 or GSTA4 or GSTA3 or GSTA5 or GSTK1 or GSTM2 or GSTA1 or GSTA2 | -
MAR07029 | GSH + trichloroethene -> hydrochloride + S-(1,2-dichlorovinyl)glutathione | cytosol | 2.5.1.18 | MGST1 or GSTO2 or GSTP1 or MGST2 or GSTT2 or GSTM1 or GSTM5 or GSTM3 or MGST3 or GSTO1 or GSTM4 or GSTA4 or GSTA3 or GSTA5 or GSTK1 or GSTM2 or GSTA1 or GSTA2 | -
MAR07041 | bromobenzene-3,4-oxide + GSH + H+ -> 3,4-dihydro-3-hydroxy-4-S-glutathionyl bromobenzene | cytosol | 2.5.1.18 | MGST1 or GSTO2 or GSTP1 or MGST2 or GSTT2 or GSTM1 or GSTM5 or GSTM3 or MGST3 or GSTO1 or GSTM4 or GSTA4 or GSTA3 or GSTA5 or GSTK1 or GSTM2 or GSTA1 or GSTA2 | -
MAR07050 | bromobenzene-2,3-oxide + GSH + H+ -> 2,3-dihydro-2-S-glutathionyl-3-hydroxy bromobenzene | cytosol | 2.5.1.18 | MGST1 or GSTO2 or GSTP1 or MGST2 or GSTT2 or GSTM1 or GSTM5 or GSTM3 or MGST3 or GSTO1 or GSTM4 or GSTA4 or GSTA3 or GSTA5 or GSTK1 or GSTM2 or GSTA1 or GSTA2 | -
MAR07079 | 1-nitronaphthalene-5,6-oxide + GSH + H+ -> 1-nitro-5-hydroxy-6-glutathionyl-5,6-dihydronaphthalene | cytosol | 2.5.1.18 | MGST1 or GSTO2 or GSTP1 or MGST2 or GSTT2 or GSTM1 or GSTM5 or GSTM3 or MGST3 or GSTO1 or GSTM4 or GSTA4 or GSTA3 or GSTA5 or GSTK1 or GSTM2 or GSTA1 or GSTA2 | -
MAR07080 | 1-nitronaphthalene-5,6-oxide + GSH + H+ -> 1-nitro-5-glutathionyl-6-hydroxy-5,6-dihydronaphthalene | cytosol | 2.5.1.18 | MGST1 or GSTO2 or GSTP1 or MGST2 or GSTT2 or GSTM1 or GSTM5 or GSTM3 or MGST3 or GSTO1 or GSTM4 or GSTA4 or GSTA3 or GSTA5 or GSTK1 or GSTM2 or GSTA1 or GSTA2 | -
MAR07083 | 1-nitronaphthalene-7,8-oxide + GSH + H+ -> 1-nitro-7-hydroxy-8-glutathionyl-7,8-dihydronaphthalene | cytosol | 2.5.1.18 | MGST1 or GSTO2 or GSTP1 or MGST2 or GSTT2 or GSTM1 or GSTM5 or GSTM3 or MGST3 or GSTO1 or GSTM4 or GSTA4 or GSTA3 or GSTA5 or GSTK1 or GSTM2 or GSTA1 or GSTA2 | -
MAR07084 | 1-nitronaphthalene-7,8-oxide + GSH + H+ -> 1-nitro-7-glutathionyl-8-hydroxy-7,8-dihydronaphthalene | cytosol | 2.5.1.18 | MGST1 or GSTO2 or GSTP1 or MGST2 or GSTT2 or GSTM1 or GSTM5 or GSTM3 or MGST3 or GSTO1 or GSTM4 or GSTA4 or GSTA3 or GSTA5 or GSTK1 or GSTM2 or GSTA1 or GSTA2 | -
MAR07089 | 2,2-dichloroacetaldehyde + GSH + H+ -> S-(2,2-dichloro-1-hydroxy)ethyl glutathione | cytosol | 2.5.1.18 | MGST1 or GSTO2 or GSTP1 or MGST2 or GSTT2 or GSTM1 or GSTM5 or GSTM3 or MGST3 or GSTO1 or GSTM4 or GSTA4 or GSTA3 or GSTA5 or GSTK1 or GSTM2 or GSTA1 or GSTA2 | -
MAR07100 | 2-bromoacetaldehyde + GSH -> 2 H+ + hydrobromic acid + S-(formylmethyl)glutathione | cytosol | 2.5.1.18 | MGST1 or GSTO2 or GSTP1 or MGST2 or GSTT2 or GSTM1 or GSTM5 or GSTM3 or MGST3 or GSTO1 or GSTM4 or GSTA4 or GSTA3 or GSTA5 or GSTK1 or GSTM2 or GSTA1 or GSTA2 | - Closed in the default model.
MAR07106 | 3 H+ + S-(formylmethyl)glutathione -> S-(2-hydroxyethyl)glutathione | cytosol | - | - | - Closed in the default model.
MAR07103 | 1,2-dibromoethane + GSH -> glutathione episulfonium ion + 2 H+ + 2 hydrobromic acid | cytosol | - | MGST1 or GSTO2 or GSTP1 or MGST2 or GSTT2 or GSTT2B or GSTM1 or GSTM5 or GSTM3 or MGST3 or GSTO1 or GSTM4 or GSTA4 or GSTA3 or GSTA5 or GSTK1 or GSTM2 or GSTA1 or GSTA2 | -
MAR07104 | glutathione episulfonium ion + H2O -> S-(2-hydroxyethyl)glutathione | cytosol | - | - | -
MAR07001 | H+ + NADPH + naphthalene + O2 -> (1R,2S)-naphthalene 1,2-oxide + H2O + NADP+ | cytosol | 1.14.14.1 | CYP3A43 or CYP3A5 or CYP2C18 or CYP1B1 or CYP2C9 or CYP2C8 or CYP1A1 or CYP3A4 or CYP3A7 or CYP2C19 or CYP3A7-CYP3A51P | - Closed in the default model.
MAR07004 | (1R,2S)-naphthalene 1,2-oxide + H2O -> 1,2-dihydronaphthalene-1,2-diol | cytosol | 3.3.2.9 | EPHX1 | -
MAR07005 | 1,2-dihydronaphthalene-1,2-diol + NADP+ -> H+ + NADPH + naphthalene-1,2-diol | cytosol | 1.3.1.20 | DHDH or AKR1C2 or AKR1C1 or AKR1C3 or AKR1C4 | -
MAR07006 | naphthalene-1,2-diol -> 1,2-naphthoquinone + 2 H+ | cytosol | - | - | -
MAR07007 | 1,2-dihydronaphthalene-1,2-diol + H+ + NADPH + O2 -> 1,2-dihydroxy-3,4-epoxy-1,2,3,4-tetrahydronaphthalene + H2O + NADP+ | cytosol | - | - | -
MAR07008 | (1R,2S)-naphthalene 1,2-oxide -> 1-naphthol | cytosol | - | - | -
MAR07009 | 1-naphthol + H+ + NADPH + O2 -> 1,4-dihydroxynaphthalene + H2O + NADP+ | cytosol | - | - | -
MAR07010 | 1,4-dihydroxynaphthalene -> 1,4-naphthoquinone + 2 H+ | cytosol | - | - | -
MAR07011 | (1R,2S)-naphthalene 1,2-oxide -> 2-naphthol | cytosol | - | - | - Closed in the default model.
MAR07012 | 2-naphthol + H+ + NADPH + O2 -> H2O + NADP+ + naphthalene-1,2-diol | cytosol | - | - | - Closed in the default model.
MAR07002 | H+ + NADPH + naphthalene + O2 -> (1S,2R)-naphthalene 1,2-oxide + H2O + NADP+ | cytosol | 1.14.14.1 | CYP3A43 or CYP3A5 or CYP2C18 or CYP1B1 or CYP2C9 or CYP2C8 or CYP1A1 or CYP3A4 or CYP3A7 or CYP2C19 or CYP3A7-CYP3A51P | -
MAR07014 | (1S,2R)-naphthalene 1,2-oxide + H2O -> 1,2-dihydronaphthalene-1,2-diol | cytosol | 3.3.2.9 | EPHX1 | - Closed in the default model.
MAR07015 | (1S,2R)-naphthalene 1,2-oxide -> 1-naphthol | cytosol | - | - | - Closed in the default model.
MAR07016 | (1S,2R)-naphthalene 1,2-oxide -> 2-naphthol | cytosol | - | - | - Closed in the default model.
MAR07017 | aflatoxin B1 + H+ + NADPH + O2 -> aflatoxin Q1 + H2O + NADP+ | cytosol | 1.14.14.1 | CYP3A43 or CYP3A5 or CYP2C18 or CYP1B1 or CYP2C9 or CYP2C8 or CYP1A1 or CYP3A4 or CYP3A7 or CYP2C19 | -
MAR07018 | aflatoxin B1 + H+ + NADPH + O2 -> aflatoxin M1 + H2O + NADP+ | cytosol | 1.14.14.1 | CYP1A2 | -
MAR07019 | aflatoxin M1 + H+ + NADPH + O2 <-> aflatoxin M1-8,9-epoxide + H2O + NADP+ | cytosol | 1.14.14.1 | CYP3A43 or CYP3A5 or CYP2C18 or CYP1B1 or CYP2C9 or CYP2C8 or CYP1A1 or CYP3A4 or CYP3A7 or CYP2C19 | -
MAR07020 | aflatoxin B1 + H+ + NADPH + O2 -> aflatoxin B1-endo-8,9-epoxide + H2O + NADP+ | cytosol | 1.14.14.1 | CYP1A2 | -
MAR07021 | aflatoxin B1 + H+ + NADPH + O2 -> aflatoxin B1-exo-8,9-epoxide + H2O + NADP+ | cytosol | 1.14.14.1 | CYP3A43 or CYP3A5 or CYP2C18 or CYP1B1 or CYP2C9 or CYP2C8 or CYP1A1 or CYP3A4 or CYP3A7 or CYP2C19 or CYP3A7-CYP3A51P | - Closed in the default model.
MAR07023 | aflatoxin B1-exo-8,9-epoxide + H2O -> aflatoxin B1 diol | cytosol | 3.3.2.9 | EPHX1 | -
MAR07024 | aflatoxin B1 diol -> aflatoxin B1 dialdehyde + H+ | cytosol | - | - | -
MAR07025 | aflatoxin B1 dialdehyde + 2 H+ -> 1,2,3,4-tetrahydro-alpha,7-dihydroxy-beta-(hydroxymethyl)-9-methoxy-3,4-dioxocyclopenta[c][1]benzopyran-6-propanal | cytosol | 1.1.1.11 | AKR7A2 or AKR7A3 | -
MAR07026 | 1,2,3,4-tetrahydro-alpha,7-dihydroxy-beta-(hydroxymethyl)-9-methoxy-3,4-dioxocyclopenta[c][1]benzopyran-6-propanal + 3 H+ -> 6-[2,3-dihydroxy-1-(hydroxymethyl)propyl]-1,2-dihydro-7-hydroxy-9-methoxy-cyclopenta[c][1]benzopyran-3,4-dione | cytosol | 1.1.1.11 | AKR7A2 or AKR7A3 | -
MAR07027 | aflatoxin B1 dialdehyde + 2 H+ -> alpha-(1,2-dihydroxyethyl)-1,2,3,4-tetrahydro-7-hydroxy-9-methoxy-3,4-dioxocyclopenta[c][1]benzopyran-6-acetaldehyde | cytosol | 1.1.1.11 | AKR7A2 or AKR7A3 | -
MAR07028 | alpha-(1,2-dihydroxyethyl)-1,2,3,4-tetrahydro-7-hydroxy-9-methoxy-3,4-dioxocyclopenta[c][1]benzopyran-6-acetaldehyde + 3 H+ -> 6-[2,3-dihydroxy-1-(hydroxymethyl)propyl]-1,2-dihydro-7-hydroxy-9-methoxy-cyclopenta[c][1]benzopyran-3,4-dione | cytosol | 1.1.1.11 | AKR7A2 or AKR7A3 | -
MAR07030 | H+ + NADPH + O2 + trichloroethene -> H2O + NADP+ + TAG epoxide | cytosol | 1.14.14.1 | CYP3A43 or CYP3A5 or CYP2C18 or CYP1B1 or CYP2C9 or CYP2C8 or CYP1A1 or CYP3A4 or CYP3A7 or CYP2C19 or CYP3A7-CYP3A51P | -
MAR07031 | TAG epoxide -> dichloroacetyl chloride | cytosol | - | - | -
MAR07032 | dichloroacetyl chloride + 2 NADPH + O2 -> chloride + dichloroacetate + H2O + 2 NADP+ | cytosol | - | - | -
MAR07033 | H+ + NADPH + O2 + trichloroethene -> chloral + H2O + NADP+ | cytosol | 1.14.14.1 | CYP3A43 or CYP3A5 or CYP2C18 or CYP1B1 or CYP2C9 or CYP2C8 or CYP1A1 or CYP3A4 or CYP3A7 or CYP2C19 or CYP3A7-CYP3A51P | -
MAR07034 | chloral + H2O -> chloral hydrate | cytosol | - | - | -
MAR07035 | chloral hydrate + NAD+ -> 2 H+ + NADH + trichloroacetate | cytosol | 1.2.1.5 | ALDH3B1 or ALDH3A1 or ALDH3B2 or ALDH1A3 | - Closed in the default model.
MAR07037 | NADPH + trichloroacetate -> chloride + dichloroacetate + NADP+ | cytosol | - | - | - Closed in the default model.
MAR07038 | chloral hydrate + H+ + NADH -> H2O + NAD+ + trichloroethanol | cytosol | 1.1.1.1 | ADHFE1 or ADH6 or ADH1A or ADH7 or ADH1B or ADH5 or ADH4 or ADH1C | -
MAR07036 | H+ + 2 NADPH + 2 O2 + trichloroethanol -> 3 H2O + 2 NADP+ + trichloroacetate | cytosol | 1.14.14.1 | CYP3A43 or CYP3A5 or CYP2C18 or CYP1B1 or CYP2C9 or CYP2C8 or CYP1A1 or CYP3A4 or CYP3A7 or CYP2C19 or CYP3A7-CYP3A51P | - Closed in the default model.
MAR07039 | trichloroethanol + UDP-glucuronate -> H+ + trichloroethanol glucuronide + UDP | cytosol | 2.4.1.17 | UGT2B10 or UGT2A3 or UGT2B28 or UGT3A1 or UGT2B4 or UGT1A6 or UGT3A2 or UGT2B7 or UGT2A1 or UGT2B15 or UGT2B17 or UGT2B11 or UGT1A5 or UGT1A9 or UGT1A1 or UGT1A8 or UGT1A10 or UGT1A3 or UGT1A7 or UGT1A4 | -
MAR07040 | bromobenzene + H+ + NADPH + O2 -> bromobenzene-3,4-oxide + H2O + NADP+ | cytosol | 1.14.14.1 | CYP3A43 or CYP3A5 or CYP2C18 or CYP1B1 or CYP2C9 or CYP2C8 or CYP1A1 or CYP3A4 or CYP3A7 or CYP2C19 or CYP3A7-CYP3A51P | -
MAR07042 | bromobenzene-3,4-oxide + H2O -> bromobenzene-3,4-dihydrodiol | cytosol | 3.3.2.9 | EPHX1 | -
MAR07047 | bromobenzene-3,4-dihydrodiol -> 4-bromocatechol + 2 H+ | cytosol | - | - | -
MAR07046 | 4-bromocatechol -> 4-bromo-3,5-cyclohexadiene-1,2-dione + 2 H+ | cytosol | - | - | -
MAR07043 | bromobenzene-3,4-oxide -> 4-bromophenol | cytosol | - | - | - Closed in the default model.
MAR07044 | 4-bromophenol + H+ + NADPH + O2 -> 4-bromophenol-2,3-epoxide + H2O + NADP+ | cytosol | 1.14.14.1 | CYP2E1 | - Closed in the default model.
MAR07045 | 4-bromophenol-2,3-epoxide -> 4-bromocatechol | cytosol | - | - | - Closed in the default model.
MAR07048 | bromobenzene + H+ + NADPH + O2 <-> bromobenzene-2,3-oxide + H2O + NADP+ | cytosol | 1.14.14.1 | CYP3A43 or CYP3A5 or CYP2C18 or CYP1B1 or CYP2C9 or CYP2C8 or CYP1A1 or CYP3A4 or CYP3A7 or CYP2C19 or CYP3A7-CYP3A51P | -
MAR07049 | 2-bromophenol <-> bromobenzene-2,3-oxide | cytosol | - | - | -
MAR07052 | 7,12-dimethylbenz[a]anthracene + H+ + NADPH + O2 -> 1a,11b-dihydro-4,9-dimethylbenz[a]anthra[3,4-b]oxirene + H2O + NADP+ | cytosol | 1.14.14.1 | CYP1B1 | -
MAR07055 | 1a,11b-dihydro-4,9-dimethylbenz[a]anthra[3,4-b]oxirene + H2O -> trans-3,4-dihydro-3,4-dihydroxy-7,12-dimethylbenz[a]anthracene | cytosol | 3.3.2.9 | EPHX1 | -
MAR07056 | H+ + NADPH + O2 + trans-3,4-dihydro-3,4-dihydroxy-7,12-dimethylbenz[a]anthracene -> (1aalpha,2beta,3alpha,11calpha)-1a,2,3,11c-tetrahydro-6,11-dimethylbenzo[6,7]phenanthro[3,4-b]oxirene-2,3-diol + H2O + NADP+ | cytosol | 1.14.14.1 | CYP3A43 or CYP3A5 or CYP2C18 or CYP1B1 or CYP2C9 or CYP2C8 or CYP1A1 or CYP3A4 or CYP3A7 or CYP2C19 or CYP3A7-CYP3A51P | -
MAR07053 | 7,12-dimethylbenz[a]anthracene + H+ + NADPH + O2 -> 7-hydroxymethyl-12-methylbenz[a]anthracene + H2O + NADP+ | cytosol | 1.14.14.1 | CYP3A43 or CYP3A5 or CYP2C18 or CYP1B1 or CYP2C9 or CYP2C8 or CYP1A1 or CYP3A4 or CYP3A7 or CYP2C19 | -
MAR07057 | 7-hydroxymethyl-12-methylbenz[a]anthracene + PAPS -> 7-hydroxymethyl-12-methylbenz[a]anthracene sulfate + PAP | cytosol | 2.8.2.14 | SULT2A1 | -
MAR07054 | 7,12-dimethylbenz[a]anthracene + H+ + NADPH + O2 -> 7,12-dimethylbenz[a]anthracene 5,6-oxide + H2O + NADP+ | cytosol | 1.14.14.1 | CYP3A43 or CYP3A5 or CYP2C18 or CYP1B1 or CYP2C9 or CYP2C8 or CYP1A1 or CYP3A4 or CYP3A7 or CYP2C19 or CYP3A7-CYP3A51P | -
MAR07058 | 7,12-dimethylbenz[a]anthracene 5,6-oxide + H2O -> trans-5,6-dihydro-5,6-dihydroxy-7,12-dimethylbenz[a]anthracene | cytosol | 3.3.2.9 | EPHX1 | -
MAR07059 | 4-(n-nitrosomethylamino)-1-(3-pyridyl)-1-butanone + H+ + NADPH -> 4-(methylnitrosamino)-1-(3-pyridyl)-1-butanol + NADP+ | cytosol | 1.1.1.146, 1.1.1.184, 1.3.1.20 | DHDH or HSD11B1 or AKR1C2 or CBR1 or CBR3 or AKR1C1 or AKR1C3 or AKR1C4 | -
MAR07063 | 4-(methylnitrosamino)-1-(3-pyridyl)-1-butanol + H+ + NADPH + O2 -> 1-(methylnitrosoamino)-4-(3-pyridinyl)-1,4-butanediol + H2O + NADP+ | cytosol | - | CYP2A13 | -
MAR07073 | 1-(methylnitrosoamino)-4-(3-pyridinyl)-1,4-butanediol -> 5-(3-pyridyl)-2-hydroxytetrahydrofuran + N-nitrosomethanamine | cytosol | - | - | -
MAR07074 | 5-(3-pyridyl)-2-hydroxytetrahydrofuran + NADPH + O2 -> gamma-hydroxy-3-pyridinebutanoate + H2O + NADP+ | cytosol | - | - | -
MAR07064 | 4-(methylnitrosamino)-1-(3-pyridyl)-1-butanol + H+ + NADPH + O2 -> alpha-[3-[(hydroxymethyl)nitrosoamino]propyl]-3-pyridinemethanol + H2O + NADP+ | cytosol | - | CYP2A13 | - Closed in the default model.
MAR07077 | alpha-[3-[(hydroxymethyl)nitrosoamino]propyl]-3-pyridinemethanol -> alpha-[3-(nitrosoamino)propyl]-3-pyridinemethanol + formaldehyde | cytosol | - | - | - Closed in the default model.
MAR07075 | alpha-[3-(nitrosoamino)propyl]-3-pyridinemethanol -> 1-(3-pyridinyl)-1,4-butanediol + nitrogen | cytosol | - | - | - Closed in the default model.
MAR07076 | 1-(3-pyridinyl)-1,4-butanediol + NADPH + O2 -> gamma-hydroxy-3-pyridinebutanoate + 2 H+ + H2O + NADP+ | cytosol | - | - | - Closed in the default model.
MAR07065 | 4-(methylnitrosamino)-1-(3-pyridyl)-1-butanol + UDP-glucuronate -> 4-(methylnitrosamino)-1-(3-pyridyl)-1-butanol glucuronide + UDP | cytosol | 2.4.1.17 | UGT2B10 or UGT2A3 or UGT2B28 or UGT3A1 or UGT2B4 or UGT1A6 or UGT3A2 or UGT2B7 or UGT2A1 or UGT2B15 or UGT2B17 or UGT2B11 or UGT1A5 or UGT1A9 or UGT1A1 or UGT1A8 or UGT1A10 or UGT1A3 or UGT1A7 or UGT1A4 | -
MAR07066 | 4-(methylnitrosamino)-1-(3-pyridyl)-1-butanol + UDP-glucuronate -> NNAL-N-glucuronide + UDP | cytosol | 2.4.1.17 | UGT2B10 or UGT2A3 or UGT2B28 or UGT3A1 or UGT2B4 or UGT1A6 or UGT3A2 or UGT2B7 or UGT2A1 or UGT2B15 or UGT2B17 or UGT2B11 or UGT1A5 or UGT1A9 or UGT1A1 or UGT1A8 or UGT1A10 or UGT1A3 or UGT1A7 or UGT1A4 | -
MAR07067 | 4-(methylnitrosamino)-1-(3-pyridyl)-1-butanol + H+ + NADPH + O2 -> 4-(methylnitrosamino)-1-(3-pyridyl-N-oxide)-1-butanol + H2O + NADP+ | cytosol | - | - | -
MAR07060 | 4-(n-nitrosomethylamino)-1-(3-pyridyl)-1-butanone + H+ + NADPH + O2 -> 4-[(hydroxymethyl)nitrosoamino]-1-(3-pyridinyl)-1-butanone + H2O + NADP+ | cytosol | 1.14.14.1 | CYP3A43 or CYP3A5 or CYP2C18 or CYP1B1 or CYP2C9 or CYP2C8 or CYP1A1 or CYP3A4 or CYP3A7 or CYP2C19 or CYP3A7-CYP3A51P | -
MAR07068 | 4-[(hydroxymethyl)nitrosoamino]-1-(3-pyridinyl)-1-butanone -> 4-(nitrosoamino)-1-(3-pyridinyl)-1-butanone + formaldehyde | cytosol | - | - | -
MAR07069 | 4-(nitrosoamino)-1-(3-pyridinyl)-1-butanone -> 4-hydroxy-1-(3-pyridinyl)-1-butanone + nitrogen | cytosol | - | - | -
MAR07070 | 4-hydroxy-1-(3-pyridinyl)-1-butanone + NADPH + O2 -> 3-succinoylpyridine + H+ + H2O + NADP+ | cytosol | - | - | -
MAR07061 | 4-(n-nitrosomethylamino)-1-(3-pyridyl)-1-butanone + H+ + NADPH + O2 -> 4-hydroxy-4-(methylnitrosoamino)-1-(3-pyridinyl)-1-butanone + H2O + NADP+ | cytosol | 1.14.14.1 | CYP2D6 or CYP2E1 or CYP2A13 or CYP2A7 or CYP2A6 | - Closed in the default model.
MAR07071 | 4-hydroxy-4-(methylnitrosoamino)-1-(3-pyridinyl)-1-butanone -> 4-oxo-1-(3-pyridyl)-1-butanone + N-nitrosomethanamine | cytosol | - | - | - Closed in the default model.
MAR07072 | 4-oxo-1-(3-pyridyl)-1-butanone + H+ + NADPH + O2 -> 3-succinoylpyridine + H2O + NADP+ | cytosol | - | - | - Closed in the default model.
MAR07062 | 4-(n-nitrosomethylamino)-1-(3-pyridyl)-1-butanone + H+ + NADPH + O2 -> 4-(methylnitrosamino)-1-(1-oxido-3-pyridinyl)-1-butanone + H2O + NADP+ | cytosol | - | - | -
MAR07078 | 1-nitronaphthalene + 2 H+ + NADPH + O2 -> 1-nitronaphthalene-5,6-oxide + H2O + NADP+ | cytosol | 1.14.14.1 | CYP3A43 or CYP3A5 or CYP2C18 or CYP1B1 or CYP2C9 or CYP2C8 or CYP1A1 or CYP3A4 or CYP3A7 or CYP2C19 or CYP3A7-CYP3A51P | -
MAR07081 | 1-nitronaphthalene-5,6-oxide + H2O -> 1-nitro-5,6-dihydroxy-dihydronaphthalene | cytosol | 3.3.2.9 | EPHX1 | -
MAR07082 | 1-nitronaphthalene + 2 H+ + NADPH + O2 -> 1-nitronaphthalene-7,8-oxide + H2O + NADP+ | cytosol | 1.14.14.1 | CYP3A43 or CYP3A5 or CYP2C18 or CYP1B1 or CYP2C9 or CYP2C8 or CYP1A1 or CYP3A4 or CYP3A7 or CYP2C19 or CYP3A7-CYP3A51P | -
MAR07085 | 1-nitronaphthalene + 3 H+ -> 1-nitrosonaphthalene + H2O | cytosol | - | - | -
MAR07086 | 1-nitrosonaphthalene + 2 H+ -> N-hydroxy-1-aminonaphthalene | cytosol | - | - | -
MAR07087 | 2 H+ + N-hydroxy-1-aminonaphthalene -> 1-naphthylamine + H2O | cytosol | - | - | -
MAR07088 | 1,1-dichloroethylene + H+ + NADPH + O2 -> 2,2-dichloroacetaldehyde + H2O + NADP+ | cytosol | 1.14.14.1 | CYP3A43 or CYP3A5 or CYP2C18 or CYP1B1 or CYP2C9 or CYP2C8 or CYP1A1 or CYP3A4 or CYP3A7 or CYP2C19 or CYP3A7-CYP3A51P | -
MAR07090 | 2,2-dichloroacetaldehyde + H2O -> 2,2-dichloro-1,1-ethanediol | cytosol | - | - | -
MAR07099 | 1,2-dibromoethane + NADPH + O2 -> 2-bromoacetaldehyde + H2O + hydrobromic acid + NADP+ | cytosol | 1.14.14.1 | CYP2E1 | - Closed in the default model.
MAR07688 | PAPS + PNP -> 4-nitrophenyl-sulfate + H+ + PAP | cytosol | 2.8.2.1 | SULT1A1 or SULT1A2 or SULT1A4 or SULT1A3 | - Closed in the default model.
MAR08032 | debrisoquin + H+ + NADPH + O2 -> 4-hydroxy-debrisoquine + H2O + NADP+ | cytosol | 1.14.13.- | CYP2C9 or CYP2C19 | -
MAR08034 | H+ + NADPH + O2 + PNP -> 4-nitrocatechol + H2O + NADP+ | cytosol | 1.14.13.- | CYP2E1 | - Closed in the default model.
MAR08036 | H+ + lauric acid + NADPH + O2 -> 12-hydroxydodecanoic acid + H2O + NADP+ | cytosol | 1.14.15.3 | CYP4A22 or CYP4A11 | - Closed in the default model.
MAR08037 | H+ + myristic acid + NADPH + O2 -> 14-hydroxytetradecanoic acid + H2O + NADP+ | cytosol | 1.14.15.3 | CYP4A22 or CYP4A11 | - Closed in the default model.
MAR08038 | H+ + NADPH + O2 + palmitate -> 16-hydroxyhexadecanoic acid + H2O + NADP+ | cytosol | 1.14.15.3 | CYP4A22 or CYP4A11 | -
MAR08040 | coumarin + H+ + NADPH + O2 -> H2O + NADP+ + umbelliferone | cytosol | 1.14.14.1 | CYP2A13 or CYP2A7 or CYP2A6 | - Closed in the default model.
MAR08043 | antipyrine + H+ + NADPH + 0.5 O2 -> edaravone + methanol + NADP+ | cytosol | 1.14.14.1 | CYP2C18 | -
MAR08046 | H+ + NADPH + O2 + omeprazole -> 5-hydroxy-omeprazole + H2O + NADP+ | cytosol | 1.14.13.- | CYP2C19 | -
MAR08049 | H+ + NADPH + O2 + paclitaxel -> 6-hydroxypaclitaxel + H2O + NADP+ | cytosol | 1.14.14.1 | CYP2C8 | - Closed in the default model.
MAR08052 | H+ + NADPH + O2 + tolbutamide -> 4-hydroxy-tolbutamide + H2O + NADP+ | cytosol | 1.14.13.- | CYP2C9 | - Closed in the default model.
MAR08055 | H+ + NADPH + nifedipine + O2 -> H2O + hydroxy-nifedipine + NADP+ | cytosol | 1.14.13.32 | CYP3A4 | - Closed in the default model.
MAR08059 | ebastine + H+ + NADPH + O2 -> H2O + hydroxylated-ebastine + NADP+ | endoplasmic reticulum | 1.14.14.1 | CYP4F12 | -
MAR08596 | H+ + limonene + NADPH + O2 -> (-)-trans-carveol + H2O + NADP+ | cytosol | 1.14.13.80 | CYP2C9 or CYP2C19 | -
MAR08598 | H+ + limonene + NADPH + O2 -> H2O + NADP+ + perillyl alcohol | cytosol | - | CYP2C9 or CYP2C19 | - Closed in the default model.
MAR08601 | (+)-alpha-pinene + H+ + NADPH + O2 -> alpha-pinene-oxide + H2O + NADP+ | cytosol | - | CYP2C9 or CYP2C19 | - Closed in the default model.
MAR09569 | 4-nitrophenyl-phosphate + H2O -> Pi + PNP | extracellular | 3.1.3.1, 3.1.3.2, 3.1.3.41 | ALDH3B1 or ACP3 or ACP5 or ACP2 or ACP4 or ACP1 or PXYLP1 or ALPL or ACP6 or ALPP or ALPG or ALPI or ALDH1A3 | 11797369, 1730777, 388794 Closed in the default model.
Boundary reactions, extracellular, both ways: lovastatin-hydroxyacid form.
Boundary reactions, extracellular, closed by default: pitavastatin-M13.

Genes: CYP3A43, CYP3A5, CYP2C18, CYP1B1, CYP2C9, CYP2C8, CYP1A1, CYP3A4, CYP3A7, CYP2C19, CYP3A7-CYP3A51P, MGST1, GSTO2, GSTP1, MGST2, GSTT2, GSTM1, GSTM5, GSTM3, MGST3, GSTO1, GSTM4, GSTA4, GSTA3, GSTA5, GSTK1, GSTM2, GSTA1, GSTA2, EPHX1, DHDH, AKR1C2, AKR1C1, AKR1C3, AKR1C4, CYP1A2, AKR7A2, AKR7A3, ALDH3B1, ALDH3A1, ALDH3B2, ALDH1A3, ADHFE1, ADH6, ADH1A, ADH7, ADH1B, ADH5, ADH4, ADH1C, UGT2B10, UGT2A3, UGT2B28, UGT3A1, UGT2B4, UGT1A6, UGT3A2, UGT2B7, UGT2A1, UGT2B15, UGT2B17, UGT2B11, UGT1A5, UGT1A9, UGT1A1, UGT1A8, UGT1A10, UGT1A3, UGT1A7, UGT1A4, CYP2E1, SULT2A1, HSD11B1, CBR1, CBR3, CYP2D6, CYP2A13, CYP2A7, CYP2A6, GSTT2B, SULT1A1, SULT1A2, SULT1A4, SULT1A3, CYP4A22, CYP4A11, CYP4F12, ACP3, ACP5, ACP2, ACP4, ACP1, PXYLP1, ALPL, ACP6, ALPP, ALPG, ALPI

Subsystem: Xenobiotics metabolism